One subsystem of Oscillatoria-nigro-viridis (paromita98/RECONSTRUCTION-OF-GENOME-SCALE-METABOLIC-MODEL), a genome-scale metabolic model of an organism or community that the file does not name: 8 reactions and 1 gene.

reaction | equation | compartment | EC | gene rule | PMID
L-Glutamate 5-semialdehyde:NAD+ oxidoreductase | H2O + NAD + L-Glutamate5-semialdehyde -> 2 H+ + NADH + L-Glutamate | cytosol | 1.2.1.88, 1.5.1.12 | NC_019729_1_976207_977715 | -
L-glutamate 5-semialdehyde dehydratase (spontaneous) | L-Glutamate5-semialdehyde -> H2O + H+ + 1-Pyrroline-5-carboxylate | cytosol | - | - | -
(S)-1-pyrroline-5-carboxylate:NAD+ oxidoreductase | 2 H2O + NAD + 1-Pyrroline-5-carboxylate -> H+ + NADH + L-Glutamate | cytosol | 1.2.1.88, 1.5.1.12 | NC_019729_1_976207_977715 | -
(S)-1-pyrroline-5-carboxylate:NADP+ oxidoreductase | 2 H2O + NADP + 1-Pyrroline-5-carboxylate -> H+ + L-Glutamate + NADPH | cytosol | 1.2.1.88, 1.5.1.12 | NC_019729_1_976207_977715 | -
L-1-Pyrroline-3-hydroxy-5-carboxylate:NAD+ oxidoreductase | 2 H2O + NAD + 3-Hydroxy-L-1-pyrroline-5-carboxylate <-> H+ + NADH + 4-Hydroxy-L-glutamate | cytosol | 1.2.1.88, 1.5.1.12 | NC_019729_1_976207_977715 | -
L-1-Pyrroline-3-hydroxy-5-carboxylate:NADP+ oxidoreductase | 2 H2O + NADP + 3-Hydroxy-L-1-pyrroline-5-carboxylate <-> H+ + NADPH + 4-Hydroxy-L-glutamate | cytosol | 1.2.1.88, 1.5.1.12 | NC_019729_1_976207_977715 | -
L-erythro-4-Hydroxyglutamate:NAD+ oxidoreductase | 2 H+ + NADH + 4-Hydroxy-L-glutamate <-> H2O + NAD + L-4-Hydroxyglutamatesemialdehyde | cytosol | 1.2.1.88, 1.5.1.12 | NC_019729_1_976207_977715 | -
proline oxidase | L-Proline + Ubiquinone-8 -> H+ + 1-Pyrroline-5-carboxylate + Ubiquinol-8 | cytosol | 1.5.1.2 | - | -

Subsystem: L-proline degradation I